One subsystem of blankName (saracardoso/Metabolic_Models), a genome-scale metabolic model of Homo sapiens: 4034 reactions and 586 genes (part 20 of 22).

3576. Transport of L-Ascorbate by Svct1 Or Svct2 Transporter
   ascorbate [extracellular] + ATP [cytosol] + H2O [cytosol] + 2 Na+ [extracellular] → ADP [cytosol] + ascorbate [cytosol] + H+ [cytosol] + 2 Na+ [cytosol] + Pi [cytosol]
   Genes: SLC23A2 or SLC23A1
   Evidence: PMID 18094143, 11396616, 17222174
   MetaNetX MNXR96046 Closed in the default model.

3577. MAR05035
   uridine [cytosol] → uridine [extracellular]
   Genes: SLC29A1 or SLC29A2
   Evidence: PMID 12838422, 12006583, 14747464, 16595656, 17187757, 17279066, 7479738
   MetaNetX MNXR105165 Closed in the default model.

3578. MAR06351
   Na+ [extracellular] + uridine [extracellular] → Na+ [cytosol] + uridine [cytosol]
   Genes: SLC28A2 or SLC28A1
   Evidence: PMID 12856181, 10772724
   MetaNetX MNXR105167 Closed in the default model.

3579. MAR07719
   uridine [cytosol] ⇌ uridine [mitochondria]
   Genes: SLC29A1
   MetaNetX MNXR105165

3580. MAR08862
   uridine [cytosol] → uridine [nucleus]
   MetaNetX MNXR105165 Closed in the default model.

3581. MAR07718
   uridine [cytosol] → uridine [lysosome]
   Genes: SLC29A3
   MetaNetX MNXR105165 Closed in the default model.

3582. Uridine Transport in via Proton Symport Reversible
   H+ [extracellular] + uridine [extracellular] ⇌ H+ [cytosol] + uridine [cytosol]
   Genes: SLC28A3
   Rhea 29954, 29951; MetaNetX MNXR105166

3583. MAR06358
   2 Na+ [extracellular] + uridine [extracellular] → 2 Na+ [cytosol] + uridine [cytosol]
   Genes: SLC28A3
   Evidence: PMID 12856181
   MetaNetX MNXR105168 Closed in the default model.

3584. MAR05039
   deoxyadenosine [extracellular] + Na+ [extracellular] → deoxyadenosine [cytosol] + Na+ [cytosol]
   Genes: SLC28A1
   Evidence: PMID 12856181, 10772724
   MetaNetX MNXR105433 Closed in the default model.

3585. MAR06367
   deoxyadenosine [cytosol] → deoxyadenosine [extracellular]
   Genes: SLC29A1 or SLC29A2
   Evidence: PMID 12838422, 12006583, 14747464, 16595656, 17187757, 17279066, 7479738
   MetaNetX MNXR97081 Closed in the default model.

3586. MAR06363
   deoxyadenosine [extracellular] + 2 Na+ [extracellular] → deoxyadenosine [cytosol] + 2 Na+ [cytosol]
   Genes: SLC28A3
   Evidence: PMID 12856181 Closed in the default model.

3587. MAR05040
   deoxycytidine [extracellular] + Na+ [extracellular] → deoxycytidine [cytosol] + Na+ [cytosol]
   Genes: SLC28A1
   Evidence: PMID 12856181, 10772724
   MetaNetX MNXR105434 Closed in the default model.

3588. MAR06368
   deoxycytidine [cytosol] ⇌ deoxycytidine [extracellular]
   Genes: SLC29A1 or SLC29A2
   Evidence: PMID 12838422, 12006583, 14747464, 16595656, 17187757, 17279066, 7479738
   MetaNetX MNXR97208

3589. MAR06364
   deoxycytidine [extracellular] + 2 Na+ [extracellular] → deoxycytidine [cytosol] + 2 Na+ [cytosol]
   Genes: SLC28A3
   Evidence: PMID 12856181 Closed in the default model.

3590. MAR08475
   deoxycytidine [cytosol] ⇌ deoxycytidine [mitochondria]
   Genes: SLC29A1 or SLC29A2
   Evidence: PMID 12838422, 12006583, 14747464, 16595656, 17187757, 17279066, 7479738

3591. MAR08476
   deoxycytidine [cytosol] ⇌ deoxycytidine [nucleus]
   Genes: SLC29A1 or SLC29A2
   Evidence: PMID 12838422, 12006583, 14747464, 16595656, 17187757, 17279066, 7479738

3592. MAR05041
   deoxyguanosine [extracellular] + Na+ [extracellular] → deoxyguanosine [cytosol] + Na+ [cytosol]
   Genes: SLC28A2
   Evidence: PMID 12856181, 10772724
   MetaNetX MNXR105435 Closed in the default model.

3593. MAR06366
   deoxyguanosine [cytosol] ⇌ deoxyguanosine [extracellular]
   Genes: SLC29A1 or SLC29A2
   Evidence: PMID 12838422, 12006583, 14747464, 16595656, 17187757, 17279066, 7479738
   MetaNetX MNXR97324

3594. MAR06359
   deoxyguanosine [extracellular] + 2 Na+ [extracellular] → deoxyguanosine [cytosol] + 2 Na+ [cytosol]
   Genes: SLC28A3
   Evidence: PMID 12856181 Closed in the default model.

3595. MAR04997
   deoxyguanosine [cytosol] → deoxyguanosine [mitochondria]
   Genes: SLC29A1 or SLC29A2
   Evidence: PMID 12006583, 16595656, 17187757, 3566277
   MetaNetX MNXR97324

3596. MAR05444
   ATP [cytosol] + H2O [cytosol] + S-glutathionyl-2-4-dinitrobenzene [cytosol] → ADP [cytosol] + H+ [cytosol] + Pi [cytosol] + S-glutathionyl-2-4-dinitrobenzene [extracellular]
   Genes: ABCC5
   MetaNetX MNXR105502 Closed in the default model.

3597. MAR05445
   ATP [cytosol] + H2O [cytosol] + S-glutathionyl-ethacrynic acid [cytosol] → ADP [cytosol] + H+ [cytosol] + Pi [cytosol] + S-glutathionyl-ethacrynic acid [extracellular]
   Genes: ABCC5
   MetaNetX MNXR105503 Closed in the default model.

3598. MAR05987
   Fe2+ [extracellular] + H+ [extracellular] → Fe2+ [cytosol] + H+ [cytosol]
   Genes: SLC11A1 or SLC11A2 or SLC40A1
   Evidence: PMID 14530970
   Rhea 29581, 29579; MetaNetX MNXR99505

3599. MAR09197
   Fe2+ [cytosol] → Fe2+ [extracellular]
   Genes: SLC40A1
   Rhea 28487, 28486 Closed in the default model.

3600. MAR05420
   Fe2+ [cytosol] → Fe2+ [mitochondria]
   Genes: SLC25A37 or SLC25A28
   MetaNetX MNXR99501 Closed in the default model.

3601. Transport of Iron (Fe2+), Mitochondrial
   Fe2+ [cytosol] + H+ [inner mitochondria] → Fe2+ [mitochondria] + H+ [mitochondria]
   Evidence: PMID 10383398, 12755454
   MetaNetX MNXR99501 Closed in the default model.

3602. MAR05989
   H+ [extracellular] + zinc [extracellular] → H+ [cytosol] + zinc [cytosol]
   Genes: SLC7A6 or SLC39A14 or SLC11A2 or SLC39A8 or SLC39A5 or SLC39A6 or SLC39A3 or SLC39A1 or SLC39A4 or SLC39A2 or SLC39A10
   Evidence: PMID 14530970
   MetaNetX MNXR105981

3603. MAR06370
   zinc [cytosol] → zinc [extracellular]
   Genes: SLC30A1
   Evidence: PMID 12748859
   MetaNetX MNXR105280

3604. MAR06059
   H+ [extracellular] + thiamin [extracellular] → H+ [cytosol] + thiamin [cytosol]
   Genes: SLC19A2 or SLC19A3
   Evidence: PMID 14770311
   MetaNetX MNXR104829 Closed in the default model.

3605. Transport of Thiamine
   ATP [cytosol] + H2O [cytosol] + thiamin [cytosol] → ADP [cytosol] + H+ [cytosol] + Pi [cytosol] + thiamin [extracellular]
   Evidence: PMID 10964259, 8254515
   MetaNetX MNXR104816 Closed in the default model.

3606. Thiamine Transprot (Passive - Red Blood Cell)
   thiamin [extracellular] → thiamin [cytosol]
   Evidence: PMID 21749716
   MetaNetX MNXR104831 Closed in the default model.

3607. Thiamine Transport in via Proton Antiport
   H+ [cytosol] + thiamin [extracellular] ⇌ H+ [extracellular] + thiamin [cytosol]
   Genes: SLC19A2 or SLC19A3
   MetaNetX MNXR104829

3608. MAR06185
   HCO3- [cytosol] + prostaglandin D2 [extracellular] + S-glutathionyl-2-4-dinitrobenzene [cytosol] → HCO3- [extracellular] + prostaglandin D2 [cytosol] + S-glutathionyl-2-4-dinitrobenzene [extracellular]
   Genes: SLCO1B1
   Evidence: PMID 14579113, 11076396
   MetaNetX MNXR106176 Closed in the default model.

3609. MAR06186
   HCO3- [cytosol] + prostaglandin D2 [extracellular] + S-glutathionyl-ethacrynic acid [cytosol] → HCO3- [extracellular] + prostaglandin D2 [cytosol] + S-glutathionyl-ethacrynic acid [extracellular]
   Genes: SLCO1B1
   Evidence: PMID 14579113, 11076396
   MetaNetX MNXR106177 Closed in the default model.

3610. MAR06200
   HCO3- [cytosol] + prostaglandin F2alpha [extracellular] + S-glutathionyl-2-4-dinitrobenzene [cytosol] → HCO3- [extracellular] + prostaglandin F2alpha [cytosol] + S-glutathionyl-2-4-dinitrobenzene [extracellular]
   Genes: SLCO1B1
   Evidence: PMID 14579113, 11076396
   MetaNetX MNXR106191 Closed in the default model.

3611. MAR06201
   HCO3- [cytosol] + prostaglandin F2alpha [extracellular] + S-glutathionyl-ethacrynic acid [cytosol] → HCO3- [extracellular] + prostaglandin F2alpha [cytosol] + S-glutathionyl-ethacrynic acid [extracellular]
   Genes: SLCO1B1
   Evidence: PMID 14579113, 11076396
   MetaNetX MNXR106192 Closed in the default model.

3612. MAR06354
   deoxyinosine [extracellular] + Na+ [extracellular] → deoxyinosine [cytosol] + Na+ [cytosol]
   Genes: SLC28A2 or SLC28A3
   Evidence: PMID 12856181, 10772724
   MetaNetX MNXR106296 Closed in the default model.

3613. MAR06369
   deoxyinosine [cytosol] → deoxyinosine [extracellular]
   Genes: SLC29A1 or SLC29A2
   Evidence: PMID 12838422, 12006583, 14747464, 16595656, 17187757, 17279066, 7479738
   MetaNetX MNXR97466 Closed in the default model.

3614. MAR06365
   deoxyinosine [extracellular] + 2 Na+ [extracellular] → deoxyinosine [cytosol] + 2 Na+ [cytosol]
   Genes: SLC28A3
   Evidence: PMID 12856181 Closed in the default model.

3615. MAR06991
   nitrite [cytosol] ⇌ nitrite [extracellular]
   Rhea 28986, 28983

3616. Nitrite Dioxide Transport, Assumed Diffusion
   H+ [extracellular] + nitrite [extracellular] → H+ [cytosol] + nitrite [cytosol]
   Rhea 28982, 28979; MetaNetX MNXR101984 Closed in the default model.

3617. MAR07629, EC 3.6.3.8
   ATP [cytosol] + 2 Ca2+ [cytosol] + H2O [cytosol] → ADP [cytosol] + 2 Ca2+ [extracellular] + H+ [cytosol] + Pi [cytosol]
   Genes: ATP2C1 or ATP2B4 or ATP2C2 or ATP2B3 or ATP2B1 or ATP2A3 or ATP2B2 or ATP2A2 or ATP2A1
   MetaNetX MNXR96438 Closed in the default model.

3618. Na+/Ca2+-NH4+ Antiport
   Ca2+ [extracellular] + 4 Na+ [cytosol] + NH4+ [extracellular] ⇌ Ca2+ [cytosol] + 4 Na+ [extracellular] + NH4+ [cytosol]
   Genes: SLC24A1 or SLC24A2
   Evidence: PMID 10484410, 10662833, 11294880, 12379639, 14770312, 9478004
   MetaNetX MNXR101921

3619. MAR07630
   Ca2+ [cytosol] + 3 Na+ [extracellular] → Ca2+ [extracellular] + 3 Na+ [cytosol]
   Genes: SLC8A3 or SLC8A2 or SLC8A1
   MetaNetX MNXR96461 Closed in the default model.

3620. Transport of Homocarnosine
   Ca2+ [cytosol] + H+ [extracellular] + homocarnosine [cytosol] ⇌ Ca2+ [extracellular] + H+ [cytosol] + homocarnosine [extracellular]
   Evidence: PMID 24514908

3621. Calcium (Ca+2) Transport via Diffusion (Extracellular to Cytosol)
   Ca2+ [extracellular] → Ca2+ [cytosol]
   Evidence: PMID 21749716
   MetaNetX MNXR96436 Closed in the default model.

3622. MAR07631
   Ca2+ [cytosol] + K+ [cytosol] + 4 Na+ [extracellular] → Ca2+ [extracellular] + K+ [extracellular] + 4 Na+ [cytosol]
   Genes: SLC24A1 or SLC24A4 or SLC24A2 or SLC24A3 or SLC24A5
   MetaNetX MNXR101920 Closed in the default model.

3623. MAR07632
   Ca2+ [cytosol] + 4 Na+ [extracellular] + NH3 [cytosol] → Ca2+ [extracellular] + 4 Na+ [cytosol] + NH3 [extracellular]
   Genes: SLC24A1 or SLC24A2
   MetaNetX MNXR101921

3624. Ca ATPase, EC 3.6.3.6
   ATP [cytosol] + Ca2+ [cytosol] + H2O [cytosol] → ADP [cytosol] + Ca2+ [extracellular] + H+ [extracellular] + Pi [cytosol]
   Genes: ATP2B4 or ATP2B3 or ATP2B1 or ATP2B2
   Evidence: PMID 7876199, 8396145
   MetaNetX MNXR96438 Closed in the default model.

3625. MAR07639
   D-aspartate [extracellular] + H+ [extracellular] + K+ [cytosol] + 3 Na+ [extracellular] → D-aspartate [cytosol] + H+ [cytosol] + K+ [extracellular] + 3 Na+ [cytosol]
   Genes: SLC1A3 or SLC1A6 or SLC1A1 or SLC1A2 or SLC1A7
   MetaNetX MNXR96082 Closed in the default model.

3626. MAR07640
   D-aspartate [cytosol] ⇌ D-aspartate [peroxisome]
   MetaNetX MNXR96081

3627. D-Aspartate Transport, Extracellular
   D-aspartate [cytosol] ⇌ D-aspartate [extracellular]
   MetaNetX MNXR96081

3628. MAR07650
   ATP [cytosol] + estradiol-17beta 3-glucuronide [cytosol] + H2O [cytosol] → ADP [cytosol] + estradiol-17beta 3-glucuronide [extracellular] + H+ [cytosol] + Pi [cytosol]
   Genes: ABCC4
   MetaNetX MNXR97953

3629. MAR07651
   estradiol-17beta 3-glucuronide [extracellular] + HCO3- [cytosol] → estradiol-17beta 3-glucuronide [cytosol] + HCO3- [extracellular]
   Genes: SLCO1A2 or SLCO4A1 or SLCO1B3 or SLCO1B1 or SLCO1C1
   MetaNetX MNXR97952 Closed in the default model.

3630. MAR07649
   estradiol-17beta 3-glucuronide [cytosol] ⇌ estradiol-17beta 3-glucuronide [endoplasmic reticulum]
   Genes: SLCO1A2 or SLCO4A1 or SLCO1B3 or SLCO1B1 or SLCO1C1
   MetaNetX MNXR97954

3631. 17Beta-Estradiol 3-Glucosiduronic Acid Transport by ABCa8
   ATP [cytosol] + estradiol-17beta 3-glucuronide [extracellular] + H2O [cytosol] → ADP [cytosol] + estradiol-17beta 3-glucuronide [cytosol] + H+ [cytosol] + Pi [cytosol]
   Genes: ABCA8 Closed in the default model.

3632. MAR07666
   biotin [extracellular] + H+ [extracellular] → biotin [cytosol] + H+ [cytosol]
   Genes: SLC16A1
   MetaNetX MNXR96334 Closed in the default model.

3633. MAR07665
   biotin [cytosol] → biotin [nucleus]
   Rhea 28461, 28458; MetaNetX MNXR96333 Closed in the default model.

3634. Release of Biotin Across the Basolatral Membrane
   biotin [cytosol] → biotin [extracellular]
   Evidence: PMID 1953660, 21749321
   Rhea 28459, 28458; MetaNetX MNXR96333 Closed in the default model.

3635. MAR07667
   ATP [cytosol] + biotin [extracellular] + H2O [cytosol] + 2 Na+ [extracellular] → ADP [cytosol] + biotin [cytosol] + H+ [cytosol] + 2 Na+ [cytosol] + Pi [cytosol]
   Genes: SLC5A6
   MetaNetX MNXR96336 Closed in the default model.

3636. MAR09609
   biotin [extracellular] + 2 Na+ [extracellular] → biotin [cytosol] + 2 Na+ [cytosol]
   Genes: SLC5A6 Closed in the default model.

3637. Biotin Transport via Sodium Symport
   ATP [cytosol] + biotin [extracellular] + H2O [cytosol] + Na+ [extracellular] → ADP [cytosol] + biotin [cytosol] + H+ [cytosol] + Na+ [cytosol] + Pi [cytosol]
   Genes: SLC5A6
   Evidence: PMID 10329687, 10334869, 12646417, 15561972, 9516450
   MetaNetX MNXR96336 Closed in the default model.

3638. Biotin Uptake (Antiport)
   biotin [extracellular] + H+ [cytosol] → biotin [cytosol] + H+ [extracellular]
   Genes: SLC19A3
   Evidence: PMID 14770311, 15623830
   MetaNetX MNXR96337

3639. MAR08015
   vitamin D3 [cytosol] → vitamin D3 [extracellular]
   MetaNetX MNXR105203

3640. MAR08076
   2 HCO3- [cytosol] + Na+ [cytosol] → 2 HCO3- [extracellular] + Na+ [extracellular]
   Genes: SLC4A7 or SLC4A4 or SLC4A9 or SLC4A5
   MetaNetX MNXR94798 Closed in the default model.

3641. MAR08077
   3 HCO3- [cytosol] + Na+ [cytosol] → 3 HCO3- [extracellular] + Na+ [extracellular]
   Genes: SLC4A7 or SLC4A4 or SLC4A9 or SLC4A5
   MetaNetX MNXR94894 Closed in the default model.

3642. MAR08364
   acetone [extracellular] + H+ [extracellular] → acetone [cytosol] + H+ [cytosol]
   Genes: SLC16A7 or SLC16A3 or SLC16A1
   MetaNetX MNXR95230 Closed in the default model.

3643. MAR08365
   acetone [cytosol] + H+ [inner mitochondria] → acetone [mitochondria] + H+ [mitochondria]
   Genes: SLC16A1
   MetaNetX MNXR95230 Closed in the default model.

3644. Free Diffusion
   acetone [mitochondria] → acetone [extracellular]
   Evidence: PMID 4358819

3645. MAR08635
   bilirubin [extracellular] + HCO3- [cytosol] → bilirubin [cytosol] + HCO3- [extracellular]
   Genes: SLCO1B1
   MetaNetX MNXR96261 Closed in the default model.

3646. MAR08922
   2 ATP [cytosol] + 2 H2O [cytosol] + 3 L-metanephrine [cytosol] → 2 ADP [cytosol] + 2 H+ [cytosol] + 3 L-metanephrine [extracellular] + 2 Pi [cytosol]
   MetaNetX MNXR101465

3647. Transport of Metanephrine
   L-metanephrine [extracellular] → L-metanephrine [cytosol]
   Evidence: PMID 24870542 Closed in the default model.

3648. Metanephrine Secretion via Secretory Vesicle (ATP Driven), EC 1.1.1.37
   ATP [cytosol] + H2O [cytosol] + L-metanephrine [cytosol] → ADP [cytosol] + H+ [cytosol] + L-metanephrine [extracellular] + Pi [cytosol]
   MetaNetX MNXR101465 Closed in the default model.

3649. MAR08923
   ATP [cytosol] + H2O [cytosol] + phylloquinone [extracellular] → ADP [cytosol] + H+ [cytosol] + phylloquinone [cytosol] + Pi [cytosol]
   MetaNetX MNXR102652 Closed in the default model.

3650. Transport of Vitamin K into Lymph
   phylloquinone [cytosol] → phylloquinone [extracellular]
   Evidence: PMID 18841274
   MetaNetX MNXR105205 Closed in the default model.

3651. MAR08929
   D-proline [extracellular] + H+ [extracellular] → D-proline [cytosol] + H+ [cytosol]
   Genes: SLC36A1
   MetaNetX MNXR103188 Closed in the default model.

3652. D-Proline Transport, Extracellular
   D-proline [cytosol] → D-proline [extracellular]
   MetaNetX MNXR103209 Closed in the default model.

3653. MAR08932
   HCO3- [cytosol] + prostaglandin D2 [extracellular] → HCO3- [extracellular] + prostaglandin D2 [cytosol]
   Genes: SLCO2A1
   MetaNetX MNXR103198

3654. MAR09178
   etiocholanolone [cytosol] ⇌ etiocholanolone [extracellular]

3655. MAR09180
   D-ornithine [cytosol] → D-ornithine [extracellular] Closed in the default model.

3656. Transport of Ornithine, Extracellular Space
   D-ornithine [cytosol] + H+ [extracellular] ⇌ D-ornithine [extracellular] + H+ [cytosol]
   Evidence: PMID 12807890

3657. MAR09195
   creatinine [cytosol] ⇌ creatinine [extracellular]
   Genes: SLC22A2

3658. MAR09619
   creatinine [extracellular] + H+ [extracellular] → creatinine [cytosol] + H+ [cytosol]
   Genes: SLC47A1 or SLC47A2 Closed in the default model.

3659. MAR09649
   coproporphyrin I [cytosol] ⇌ coproporphyrin I [extracellular]

3660. Transport by OATP1B Carriers into Extracellular Space
   coproporphyrin I [extracellular] + HCO3- [cytosol] → coproporphyrin I [cytosol] + HCO3- [extracellular]
   Genes: SLCO1B3 or SLCO1B1
   Evidence: PMID 26383540 Closed in the default model.

3661. Transport by Atb Binding Cassette Transporter ABCc2 into Extracellular Space, EC 3.6.3.44
   ATP [cytosol] + coproporphyrin I [cytosol] + H2O [cytosol] → ADP [cytosol] + coproporphyrin I [extracellular] + H+ [cytosol] + Pi [cytosol]
   Genes: ABCC2
   Evidence: PMID 19656454 Closed in the default model.

3662. MAR09650
   coproporphyrin III [cytosol] ⇌ coproporphyrin III [extracellular]

3663. Transport by OATP1B Carriers into Extracellular Space, EC 3.6.3.44
   coproporphyrin III [extracellular] + HCO3- [cytosol] → coproporphyrin III [cytosol] + HCO3- [extracellular]
   Genes: SLCO1B3 or SLCO1B1 or SLCO2B1
   Evidence: PMID 26383540 Closed in the default model.

3664. Transport by Atb Binding Cassette Transporter ABCc2 into Extracellular Space
   ATP [cytosol] + coproporphyrin III [cytosol] + H2O [cytosol] → ADP [cytosol] + coproporphyrin III [extracellular] + H+ [cytosol] + Pi [cytosol]
   Genes: ABCC2 or ABCB6
   Evidence: PMID 19656454, 25573285 Closed in the default model.

3665. MAR02116
   vitamin D3 [cytosol] + H+ [inner mitochondria] → H+ [mitochondria] + vitamin D3 [mitochondria]
   Genes: FOSL1 Closed in the default model.

3666. Vitamin D3 Transport from Mitochondria
   vitamin D3 [mitochondria] → vitamin D3 [cytosol]
   MetaNetX MNXR105203 Closed in the default model.

3667. Vitamin D3 Transport in Mitochondria
   vitamin D3 [cytosol] → vitamin D3 [mitochondria]
   MetaNetX MNXR105203 Closed in the default model.

3668. MAR02127
   calcitriol [cytosol] ⇌ calcitriol [mitochondria]

3669. MAR02141, EC 1.14.13.126
   calcitriol + H+ + NADPH + O2 → calcitetrol + H2O + NADP+  (mitochondria)
   Genes: CYP24A1
   KEGG R09515

3670. MAR04743
   5-aminolevulinate [cytosol] ⇌ 5-aminolevulinate [mitochondria]
   Rhea 64819, 64816; MetaNetX MNXR95062

3671. MAR06332
   ATP [mitochondria] + dADP [cytosol] → ATP [cytosol] + dADP [mitochondria]
   Genes: SLC25A19
   Evidence: PMID 14598172
   MetaNetX MNXR97631

3672. MAR07804
   dADP [mitochondria] + dCDP [cytosol] ⇌ dADP [cytosol] + dCDP [mitochondria]
   Genes: SLC25A19
   MetaNetX MNXR97628

3673. MAR06335
   ADP [mitochondria] + dADP [cytosol] → ADP [cytosol] + dADP [mitochondria]
   Genes: SLC25A19
   Evidence: PMID 14598172
   MetaNetX MNXR97630

3674. MAR07806
   dADP [mitochondria] + dGDP [cytosol] ⇌ dADP [cytosol] + dGDP [mitochondria]
   Genes: SLC25A19
   MetaNetX MNXR97629

3675. MAR07812
   dADP [cytosol] + dUDP [mitochondria] ⇌ dADP [mitochondria] + dUDP [cytosol]
   Genes: SLC25A19
   MetaNetX MNXR97634

3676. MAR07820
   dADP [cytosol] + dTDP [mitochondria] ⇌ dADP [mitochondria] + dTDP [cytosol]
   Genes: SLC25A19
   MetaNetX MNXR97642

3677. MAR07831
   dADP [mitochondria] + dUTP [cytosol] → dADP [cytosol] + dUTP [mitochondria]
   Genes: SLC25A19
   MetaNetX MNXR97653

3678. MAR07838
   dADP [mitochondria] + dTTP [cytosol] → dADP [cytosol] + dTTP [mitochondria]
   Genes: SLC25A19
   MetaNetX MNXR97662

3679. MAR07844
   dADP [mitochondria] + dCTP [cytosol] → dADP [cytosol] + dCTP [mitochondria]
   Genes: SLC25A19
   MetaNetX MNXR97667

3680. MAR07847
   dADP [mitochondria] + dGTP [cytosol] → dADP [cytosol] + dGTP [mitochondria]
   Genes: SLC25A19
   MetaNetX MNXR97672

3681. MAR07854
   dADP [mitochondria] + dATP [cytosol] → dADP [cytosol] + dATP [mitochondria]
   Genes: SLC25A19
   MetaNetX MNXR97175

3682. MAR07808
   dTDP [cytosol] + dUDP [mitochondria] ⇌ dTDP [mitochondria] + dUDP [cytosol]
   Genes: SLC25A19
   MetaNetX MNXR97632

3683. MAR07818
   dGDP [cytosol] + dTDP [mitochondria] ⇌ dGDP [mitochondria] + dTDP [cytosol]
   Genes: SLC25A19
   MetaNetX MNXR97641

3684. MAR07810
   dGDP [cytosol] + dUDP [mitochondria] ⇌ dGDP [mitochondria] + dUDP [cytosol]
   Genes: SLC25A19
   MetaNetX MNXR97633

3685. MAR07824
   dCDP [mitochondria] + dGDP [cytosol] ⇌ dCDP [cytosol] + dGDP [mitochondria]
   Genes: SLC25A19
   MetaNetX MNXR97644

3686. MAR07814
   dCDP [cytosol] + dUDP [mitochondria] ⇌ dCDP [mitochondria] + dUDP [cytosol]
   Genes: SLC25A19
   MetaNetX MNXR97635

3687. MAR07822
   dCDP [cytosol] + dTDP [mitochondria] ⇌ dCDP [mitochondria] + dTDP [cytosol]
   Genes: SLC25A19
   MetaNetX MNXR97643

3688. MAR07830
   dATP [cytosol] + dCDP [mitochondria] → dATP [mitochondria] + dCDP [cytosol]
   Genes: SLC25A19
   MetaNetX MNXR97652

3689. MAR07825
   ADP [mitochondria] + dCDP [cytosol] → ADP [cytosol] + dCDP [mitochondria]
   Genes: SLC25A19
   MetaNetX MNXR97646

3690. MAR07832
   dCDP [mitochondria] + dUTP [cytosol] → dCDP [cytosol] + dUTP [mitochondria]
   Genes: SLC25A19
   MetaNetX MNXR97654

3691. MAR07826
   ATP [mitochondria] + dCDP [cytosol] → ATP [cytosol] + dCDP [mitochondria]
   Genes: SLC25A19
   MetaNetX MNXR97647

3692. MAR07840
   dCDP [mitochondria] + dTTP [cytosol] → dCDP [cytosol] + dTTP [mitochondria]
   Genes: SLC25A19
   MetaNetX MNXR97664

3693. MAR07841
   dCDP [mitochondria] + dCTP [cytosol] → dCDP [cytosol] + dCTP [mitochondria]
   Genes: SLC25A19
   MetaNetX MNXR97204

3694. MAR07852
   dCDP [mitochondria] + dGTP [cytosol] → dCDP [cytosol] + dGTP [mitochondria]
   Genes: SLC25A19
   MetaNetX MNXR97676

3695. MAR07815
   ATP [mitochondria] + dTDP [cytosol] → ATP [cytosol] + dTDP [mitochondria]
   Genes: SLC25A19
   MetaNetX MNXR97639

3696. MAR07827
   dTDP [mitochondria] + dUTP [cytosol] → dTDP [cytosol] + dUTP [mitochondria]
   Genes: SLC25A19
   MetaNetX MNXR97649

3697. MAR07816
   ADP [mitochondria] + dTDP [cytosol] → ADP [cytosol] + dTDP [mitochondria]
   Genes: SLC25A19
   MetaNetX MNXR97640

3698. MAR07836
   dTDP [mitochondria] + dTTP [cytosol] → dTDP [cytosol] + dTTP [mitochondria]
   Genes: SLC25A19
   MetaNetX MNXR97660

3699. MAR07856
   dTDP [cytosol] → dTDP [nucleus]
   MetaNetX MNXR97803 Closed in the default model.

3700. MAR07848
   dATP [cytosol] + dTDP [mitochondria] → dATP [mitochondria] + dTDP [cytosol]
   Genes: SLC25A19
   MetaNetX MNXR97673

3701. MAR07850
   dGTP [cytosol] + dTDP [mitochondria] → dGTP [mitochondria] + dTDP [cytosol]
   Genes: SLC25A19
   MetaNetX MNXR97675

3702. MAR06334
   ATP [mitochondria] + dUDP [cytosol] → ATP [cytosol] + dUDP [mitochondria]
   Genes: SLC25A19
   Evidence: PMID 14598172
   MetaNetX MNXR97637

3703. MAR07828
   dUDP [mitochondria] + dUTP [cytosol] → dUDP [cytosol] + dUTP [mitochondria]
   Genes: SLC25A19
   MetaNetX MNXR97650

3704. MAR06337
   ADP [mitochondria] + dUDP [cytosol] → ADP [cytosol] + dUDP [mitochondria]
   Genes: SLC25A19
   Evidence: PMID 14598172
   MetaNetX MNXR97636

3705. MAR07835
   dTTP [cytosol] + dUDP [mitochondria] → dTTP [mitochondria] + dUDP [cytosol]
   Genes: SLC25A19
   MetaNetX MNXR97659

3706. MAR07858
   dUDP [cytosol] → dUDP [nucleus]
   MetaNetX MNXR97812 Closed in the default model.

3707. MAR07839
   dATP [cytosol] + dUDP [mitochondria] → dATP [mitochondria] + dUDP [cytosol]
   Genes: SLC25A19
   MetaNetX MNXR97663

3708. MAR07842
   dCTP [cytosol] + dUDP [mitochondria] → dCTP [mitochondria] + dUDP [cytosol]
   Genes: SLC25A19
   MetaNetX MNXR97665

3709. MAR07849
   dGTP [cytosol] + dUDP [mitochondria] → dGTP [mitochondria] + dUDP [cytosol]
   Genes: SLC25A19
   MetaNetX MNXR97674

3710. MAR07829
   dGDP [mitochondria] + dUTP [cytosol] → dGDP [cytosol] + dUTP [mitochondria]
   Genes: SLC25A19
   MetaNetX MNXR97651

3711. MAR06333
   ATP [mitochondria] + dGDP [cytosol] → ATP [cytosol] + dGDP [mitochondria]
   Genes: SLC25A19
   Evidence: PMID 14598172
   MetaNetX MNXR97648

3712. MAR07837
   dGDP [mitochondria] + dTTP [cytosol] → dGDP [cytosol] + dTTP [mitochondria]
   Genes: SLC25A19
   MetaNetX MNXR97661

3713. MAR06336
   ADP [mitochondria] + dGDP [cytosol] → ADP [cytosol] + dGDP [mitochondria]
   Genes: SLC25A19
   Evidence: PMID 14598172
   MetaNetX MNXR106294

3714. MAR07843
   dCTP [cytosol] + dGDP [mitochondria] → dCTP [mitochondria] + dGDP [cytosol]
   Genes: SLC25A19
   MetaNetX MNXR97666

3715. MAR07851
   dGDP [mitochondria] + dGTP [cytosol] → dGDP [cytosol] + dGTP [mitochondria]
   Genes: SLC25A19
   MetaNetX MNXR97327

3716. MAR07853
   dATP [cytosol] + dGDP [mitochondria] → dATP [mitochondria] + dGDP [cytosol]
   Genes: SLC25A19
   MetaNetX MNXR97677

3717. MAR09179
   D-ornithine [cytosol] ⇌ D-ornithine [peroxisome]

3718. Transport of Ornithine, Peroxisomal
   D-ornithine [peroxisome] + H+ [cytosol] → D-ornithine [cytosol] + H+ [peroxisome]
   Evidence: PMID 12807890 Closed in the default model.

3719. MAR05424
   N-acetylneuraminate [cytosol] ⇌ N-acetylneuraminate [nucleus]
   Rhea 28994, 28991; MetaNetX MNXR95292

3720. MAR08828
   PI pool [cytosol] → PI pool [nucleus]
   MetaNetX MNXR102336 Closed in the default model.

3721. MAR08894
   GMP [cytosol] → GMP [nucleus]
   MetaNetX MNXR100386 Closed in the default model.

3722. MAR07196
   H+ [cytosol] + N-acetylneuraminate [cytosol] ⇌ H+ [lysosome] + N-acetylneuraminate [lysosome]
   Genes: SLC17A5
   Rhea 28990, 28987; MetaNetX MNXR95291

3723. MAR07727
   GMP [cytosol] → GMP [lysosome] Closed in the default model.

3724. MAR07331
   GMP [cytosol] ⇌ GMP [Golgi apparatus]
   MetaNetX MNXR100386

3725. MAR07733
   GDP-L-fucose [cytosol] + GMP [Golgi apparatus] ⇌ GDP-L-fucose [Golgi apparatus] + GMP [cytosol]
   Genes: SLC35C1
   MetaNetX MNXR100089

3726. MAR01672
   7alpha-hydroxycholest-4-en-3-one [cytosol] → 7alpha-hydroxycholest-4-en-3-one [endoplasmic reticulum]
   Evidence: PMID 12543708
   MetaNetX MNXR105234 Closed in the default model.

3727. Active Transport
   7alpha-hydroxycholest-4-en-3-one [endoplasmic reticulum] + ATP [endoplasmic reticulum] + H2O [endoplasmic reticulum] → 7alpha-hydroxycholest-4-en-3-one [cytosol] + ADP [endoplasmic reticulum] + H+ [endoplasmic reticulum] + Pi [endoplasmic reticulum]
   Evidence: PMID 12543708
   MetaNetX MNXR105427 Closed in the default model.

3728. Transport of 7Alpha-Hydroxycholest-4-En-3-One, Active Transport
   7alpha-hydroxycholest-4-en-3-one [cytosol] + ATP [cytosol] + H2O [cytosol] → ADP [cytosol] + H+ [cytosol] + Pi [cytosol] + 7alpha-hydroxycholest-4-en-3-one [extracellular]
   Genes: ABCB11 or ABCC3 or ABCC11
   Evidence: PMID 19498215 Closed in the default model.

3729. Transport of 7Alpha-Hydroxycholest-4-En-3-One, Sodium Symport
   7alpha-hydroxycholest-4-en-3-one [cytosol] + Na+ [cytosol] → Na+ [extracellular] + 7alpha-hydroxycholest-4-en-3-one [extracellular]
   Genes: SLC10A1
   Evidence: PMID 19498215 Closed in the default model.

3730. MAR05203
   apoB100 [cytosol] → apoB100 [endoplasmic reticulum]
   Evidence: PMID 12006608 Closed in the default model.

3731. MAR05211
   apoE [cytosol] → apoE [endoplasmic reticulum]
   Evidence: PMID 12006608 Closed in the default model.

3732. MAR09177
   etiocholanolone [cytosol] ⇌ etiocholanolone [endoplasmic reticulum]

3733. Transport of 3Alpha-Hydroxy-5Beta-Androstan-17-One, Endoplasmatic Reticulum
   ATP [cytosol] + etiocholanolone [endoplasmic reticulum] + H2O [cytosol] → ADP [cytosol] + etiocholanolone [cytosol] + H+ [cytosol] + Pi [cytosol]
   Evidence: PMID 15290871 Closed in the default model.

3734. Transport of 3Alpha-Hydroxy-5Beta-Androstan-17-One, Extracellular
   ATP [cytosol] + etiocholanolone [cytosol] + H2O [cytosol] → ADP [cytosol] + etiocholanolone [extracellular] + H+ [cytosol] + Pi [cytosol]
   Genes: ABCB1
   Evidence: PMID 15290871 Closed in the default model.

3735. Transport of Pristanoyl Coenzyme A, Peroxisomal
   Pristanoyl Coenzyme A [peroxisome] ⇌ Pristanoyl Coenzyme A [cytosol]
   MetaNetX MNXR103184

3736. Transport of Pristanoylcoa from Cytosol to Peroxisomes.
   ATP [cytosol] + H2O [cytosol] + Pristanoyl Coenzyme A [cytosol] → ADP [cytosol] + H+ [cytosol] + Pi [cytosol] + Pristanoyl Coenzyme A [peroxisome]
   Genes: ABCD3
   Evidence: PMID 11356164
   MetaNetX MNXR103183 Closed in the default model.

3737. Phosphatidylserine Flippase
   ATP [cytosol] + H2O [cytosol] + PS-LD pool [extracellular] → ADP [cytosol] + H+ [cytosol] + Pi [cytosol] + PS-LD pool [cytosol]
   Genes: ATP8A1 or ATP10A
   Evidence: PMID 10198212, 10856717, 11353404
   MetaNetX MNXR103247 Closed in the default model.

3738. Phosphatidylserine Flippase
   ATP [cytosol] + H2O [cytosol] + PS-LD pool [cytosol] → ADP [cytosol] + H+ [cytosol] + Pi [cytosol] + PS-LD pool [mitochondria]
   Genes: ATP8A1 or ATP10A
   Evidence: PMID 10198212, 10856717, 11353404
   MetaNetX MNXR103249 Closed in the default model.

3739. Transport of Phosphatidylserine, EC 2.7.8.8
   PS-LD pool [extracellular] ⇌ PS-LD pool [cytosol]
   MetaNetX MNXR103316

3740. Phosphatidylserine Transport by ABCa1
   ATP [cytosol] + H2O [cytosol] + PS-LD pool [cytosol] → ADP [cytosol] + H+ [cytosol] + Pi [cytosol] + PS-LD pool [extracellular]
   Genes: ABCA1 Closed in the default model.

3741. Cholesterol Ester Transporter
   cholesterol-ester pool [extracellular] → cholesterol-ester pool [cytosol]
   Evidence: PMID 12840657
   MetaNetX MNXR105236 Closed in the default model.

3742. Transport of Cholesterol Ester
   cholesterol-ester pool [cytosol] → cholesterol-ester pool [extracellular]

3743. Free Diffusion
   HCO3- [cytosol] → HCO3- [mitochondria]
   Evidence: PMID 911815
   Rhea 28698, 28695; MetaNetX MNXR100484 Closed in the default model.

3744. Release of B12 by SIMPle Diffusion
   cobamide-coenzyme [cytosol] → cobamide-coenzyme [extracellular]
   MetaNetX MNXR96480 Closed in the default model.

3745. Transport of Adenosylcobalamin into the Intestine
   cobamide-coenzyme [extracellular] → cobamide-coenzyme [cytosol]
   Genes: CUBN and CBLIF and AMN
   Evidence: PMID 19832808 Closed in the default model.

3746. Transport of Glycylproline by the Apical Pept1 Amino Acid Transporters
   H+ [extracellular] + Glycylproline [extracellular] → H+ [cytosol] + Glycylproline [cytosol]
   Genes: SLC15A1
   Evidence: PMID 7858848, 14965252, 14977407, 10330047
   MetaNetX MNXR100359 Closed in the default model.

3747. Transport of Glycylproline
   Glycylproline [cytosol] → Glycylproline [extracellular]
   Evidence: PMID 24870542 Closed in the default model.

3748. Hydrolysis of Prolylglycine
   H2O + Glycylproline → glycine + proline  (cytosol)
   Genes: PEPD
   Evidence: PMID 14580160, 2317925, 18340504
   MetaNetX MNXR100360 Closed in the default model.

3749. Hydrolysis of Leucylleucine
   H2O + Leucylleucine → 2 leucine  (cytosol)
   Genes: LAP3
   Evidence: PMID 1908238, 1931152
   MetaNetX MNXR101050 Closed in the default model.

3750. Transport of Leucylleucine by the Apical Pept1 Amino Acid Transporters
   H+ [extracellular] + Leucylleucine [extracellular] → H+ [cytosol] + Leucylleucine [cytosol]
   Genes: SLC15A1
   Evidence: PMID 7858848, 14965252, 14977407, 10330047
   MetaNetX MNXR101051 Closed in the default model.

3751. Transport of Leucylleucine, Reversible
   Leucylleucine [cytosol] → Leucylleucine [extracellular]
   Evidence: PMID 24870542 Closed in the default model.

3752. Transport of Prolylglycine by the Apical Pept1 Amino Acid Transporters
   H+ [extracellular] + L-Prolinylglycine [extracellular] → H+ [cytosol] + L-Prolinylglycine [cytosol]
   Genes: SLC15A1
   Evidence: PMID 7858848, 14965252, 14977407, 10330047
   MetaNetX MNXR103189 Closed in the default model.

3753. Hydrolysis of Glycylproline
   H2O + L-Prolinylglycine → glycine + proline  (cytosol)
   Genes: PEPD
   Evidence: PMID 15552267
   MetaNetX MNXR95829 Closed in the default model.

3754. Transport of Prolylglycine
   L-Prolinylglycine [cytosol] → L-Prolinylglycine [extracellular]
   Evidence: PMID 24870542 Closed in the default model.

3755. Vitamin Transport by ABCa4
   ATP [cytosol] + H2O [cytosol] + retinal [extracellular] → ADP [cytosol] + H+ [cytosol] + Pi [cytosol] + retinal [cytosol]
   Genes: ABCA4 Closed in the default model.

3756. Transport of Retinal
   retinal [cytosol] ⇌ retinal [extracellular]
   Evidence: PMID 24870542

3757. Transport of O-Propanoylcarnitine
   Na+ [cytosol] + O-propanoylcarnitine [cytosol] → Na+ [extracellular] + O-propanoylcarnitine [extracellular]
   Genes: SLC22A5

3758. Transport of O-Propanoylcarnitine
   O-propanoylcarnitine [extracellular] → O-propanoylcarnitine [cytosol] Closed in the default model.

3759. Transport of O-Propanoylcarnitine, Sodium Symport
   O-propanoylcarnitine [cytosol] → O-propanoylcarnitine [extracellular] Closed in the default model.

3760. Transport of 6Z,9Z-Octadecadienoylcarnitine
   (6Z,9Z)-octadecadienoylcarnitine [cytosol] + Na+ [cytosol] → Na+ [extracellular] + (6Z,9Z)-octadecadienoylcarnitine [extracellular]
   Genes: SLC22A5 Closed in the default model.

3761. Transport of 6Z,9Z-Octadecadienoylcarnitine
   (6Z,9Z)-octadecadienoylcarnitine [extracellular] ⇌ (6Z,9Z)-octadecadienoylcarnitine [cytosol]

3762. Transport of L-Oleoylcarnitine
   Na+ [cytosol] + octadecenoylcarnitine(5) [cytosol] → Na+ [extracellular] + octadecenoylcarnitine(5) [extracellular]
   Genes: SLC22A5 Closed in the default model.

3763. Transport of L-Oleoylcarnitine
   octadecenoylcarnitine(5) [extracellular] ⇌ octadecenoylcarnitine(5) [cytosol]

3764. Transport of O-Octadecanoyl-R-Carnitine
   Na+ [cytosol] + stearoylcarnitine [cytosol] → Na+ [extracellular] + stearoylcarnitine [extracellular]
   Genes: SLC22A5 Closed in the default model.

3765. Transport of O-Octadecanoyl-R-Carnitine
   stearoylcarnitine [extracellular] ⇌ stearoylcarnitine [cytosol]

3766. Transport of Palmitoleoyl-Carnitine
   Na+ [cytosol] + palmitoleoyl-carnitine [cytosol] → Na+ [extracellular] + palmitoleoyl-carnitine [extracellular]
   Genes: SLC22A5 Closed in the default model.

3767. Transport of Palmitoleoyl-Carnitine
   palmitoleoyl-carnitine [extracellular] ⇌ palmitoleoyl-carnitine [cytosol]

3768. Transport of Elaidic Carnitine, Sodium Symport, EC 3.1.1.4
   (9E)-octadecenoylcarnitine [cytosol] + Na+ [cytosol] → Na+ [extracellular] + (9E)-octadecenoylcarnitine [extracellular] Closed in the default model.

3769. Transport of Elaidic Carnitine by Diffusion
   (9E)-octadecenoylcarnitine [cytosol] ⇌ (9E)-octadecenoylcarnitine [extracellular]

3770. Transport of Elaidic Carnitine
   (9E)-octadecenoylcarnitine [extracellular] → (9E)-octadecenoylcarnitine [cytosol] Closed in the default model.

3771. Transport of Tetradecanoyl Carnitine, Sodium Symport, EC 3.1.1.4
   Na+ [cytosol] + tetradecenoylcarnitine(5) [cytosol] ⇌ Na+ [extracellular] + tetradecenoylcarnitine(5) [extracellular]

3772. Transport of Tetradecanoyl Carnitine
   tetradecenoylcarnitine(5) [extracellular] → tetradecenoylcarnitine(5) [cytosol] Closed in the default model.

3773. Transport of 12-Hydroperoxyeicosa-5, 8, 10, 14-Tetraenoate, by FATP, EC 3.1.1.4
   12(S)-HPETE [cytosol] + ATP [cytosol] + H2O [cytosol] → 12(S)-HPETE [extracellular] + ADP [cytosol] + H+ [cytosol] + Pi [cytosol]
   Evidence: PMID 9831619, 5555776, 23104810 Closed in the default model.

3774. Transport of 12-Hydroperoxyeicosa-5, 8, 10, 14-Tetraenoate, by Diffusion
   12(S)-HPETE [extracellular] → 12(S)-HPETE [cytosol]
   Evidence: PMID 17494091, 17164132, 8593700

3775. Transport of 15(S)-HPETE, Active Transport, EC 3.1.1.4
   15(S)-HPETE [cytosol] + ATP [cytosol] + H2O [cytosol] → ADP [cytosol] + H+ [cytosol] + Pi [cytosol] + 15(S)-HPETE [extracellular]
   Evidence: PMID 23104810 Closed in the default model.

3776. Transport of 15(S)-HPETE, Diffusion
   15(S)-HPETE [extracellular] → 15(S)-HPETE [cytosol]
   Evidence: PMID 17494091, 17164132, 8593700

3777. Transport of 5-Amino-4-Oxopentanoate, Proton Symport, EC 3.1.1.4
   5-aminolevulinate [cytosol] + 2 H+ [cytosol] ⇌ 2 H+ [extracellular] + 5-aminolevulinate [extracellular]
   Evidence: PMID 11752223

3778. 5-Aminolevulinate Transport in via Proton Symport
   H+ [extracellular] + 5-aminolevulinate [extracellular] → 5-aminolevulinate [cytosol] + H+ [cytosol]
   Evidence: PMID 21749716
   MetaNetX MNXR95061 Closed in the default model.

3779. Transport of 11, 12-EET, FATP
   11,12-EET [cytosol] + ATP [cytosol] + H2O [cytosol] → ADP [cytosol] + H+ [cytosol] + Pi [cytosol] + 11,12-EET [extracellular]
   Evidence: PMID 23104810 Closed in the default model.

3780. Transport of 11, 12-EET, Diffusion
   11,12-EET [extracellular] → 11,12-EET [cytosol]
   Evidence: PMID 17494091, 17164132, 8593700

3781. Transport of 14, 15-EET, Active Transport
   14,15-EET [cytosol] + ATP [cytosol] + H2O [cytosol] → ADP [cytosol] + H+ [cytosol] + Pi [cytosol] + 14,15-EET [extracellular]
   Evidence: PMID 9831619, 5555776, 23104810 Closed in the default model.

3782. Transport of 14, 15-EET, Diffusion
   14,15-EET [extracellular] → 14,15-EET [cytosol]
   Evidence: PMID 17494091, 17164132, 8593700

3783. Transport of 12S-HHT, FATP
   12(S)-HHT [cytosol] + ATP [cytosol] + H2O [cytosol] → ADP [cytosol] + H+ [cytosol] + Pi [cytosol] + 12(S)-HHT [extracellular]
   Evidence: PMID 24653705, 9831619, 5555776, 23104810 Closed in the default model.

3784. Transport of 12S-HHT by Diffusion
   12(S)-HHT [extracellular] → 12(S)-HHT [cytosol]
   Evidence: PMID 17494091, 17164132, 8593700

3785. Transport of 15-Hydroxy- (8Z, 11Z, 13E)-Eicosatrienoate, Active Transport
   15(S)-HETrE [cytosol] + ATP [cytosol] + H2O [cytosol] → ADP [cytosol] + H+ [cytosol] + Pi [cytosol] + 15(S)-HETrE [extracellular]
   Evidence: PMID 24653705, 9831619, 5555776, 23104810

Subsystem: Transport reactions